Diacylglycerol O-acyltransferase (Diacylglycerol O-acyltransferase 1, DGAT1, UniProt O75907) (part 53 of 91)

Organism: Homo sapiens

Reactions catalysed:
DG(15:0/15:0/0:0) + Dihomo-γ-Linolenoyl-CoA => TG(15:0/15:0/20:3(8Z,11Z,14Z)) + Coenzyme A
DG(15:0/16:1(9Z)/0:0) + Eicosadienoyl-CoA => TG(15:0/16:1(9Z)/20:2(11Z,14Z)) + Coenzyme A
DG(15:0/16:1(9Z)/0:0) + Dihomo-γ-Linolenoyl-CoA => TG(15:0/16:1(9Z)/20:3(8Z,11Z,14Z)) + Coenzyme A
DG(15:0/18:0/0:0) + Eicosadienoyl-CoA => TG(15:0/18:0/20:2(11Z,14Z)) + Coenzyme A
DG(15:0/18:0/0:0) + Dihomo-γ-Linolenoyl-CoA => TG(15:0/18:0/20:3(8Z,11Z,14Z)) + Coenzyme A
DG(15:0/18:1(11Z)/0:0) + Eicosadienoyl-CoA => TG(15:0/18:1(11Z)/20:2(11Z,14Z)) + Coenzyme A
DG(15:0/18:1(11Z)/0:0) + Dihomo-γ-Linolenoyl-CoA => TG(15:0/18:1(11Z)/20:3(8Z,11Z,14Z)) + Coenzyme A
DG(15:0/18:1(9Z)/0:0) + Eicosadienoyl-CoA => TG(15:0/18:1(9Z)/20:2(11Z,14Z)) + Coenzyme A
DG(15:0/18:1(9Z)/0:0) + Dihomo-γ-Linolenoyl-CoA => TG(15:0/18:1(9Z)/20:3(8Z,11Z,14Z)) + Coenzyme A
DG(15:0/18:2(9Z,12Z)/0:0) + Eicosadienoyl-CoA => TG(15:0/18:2(9Z,12Z)/20:2(11Z,14Z)) + Coenzyme A
DG(15:0/18:2(9Z,12Z)/0:0) + Dihomo-γ-Linolenoyl-CoA => TG(15:0/18:2(9Z,12Z)/20:3(8Z,11Z,14Z)) + Coenzyme A
DG(15:0/18:3(6Z,9Z,12Z)/0:0) + Eicosadienoyl-CoA => TG(15:0/18:3(6Z,9Z,12Z)/20:2(11Z,14Z)) + Coenzyme A
DG(15:0/18:3(6Z,9Z,12Z)/0:0) + Dihomo-γ-Linolenoyl-CoA => TG(15:0/18:3(6Z,9Z,12Z)/20:3(8Z,11Z,14Z)) + Coenzyme A
DG(15:0/18:3(9Z,12Z,15Z)/0:0) + Eicosadienoyl-CoA => TG(15:0/18:3(9Z,12Z,15Z)/20:2(11Z,14Z)) + Coenzyme A
DG(15:0/18:3(9Z,12Z,15Z)/0:0) + Dihomo-γ-Linolenoyl-CoA => TG(15:0/18:3(9Z,12Z,15Z)/20:3(8Z,11Z,14Z)) + Coenzyme A
DG(15:0/18:4(6Z,9Z,12Z,15Z)/0:0) + Eicosadienoyl-CoA => TG(15:0/18:4(6Z,9Z,12Z,15Z)/20:2(11Z,14Z)) + Coenzyme A
DG(15:0/18:4(6Z,9Z,12Z,15Z)/0:0) + Dihomo-γ-Linolenoyl-CoA => TG(15:0/18:4(6Z,9Z,12Z,15Z)/20:3(8Z,11Z,14Z)) + Coenzyme A
DG(15:0/20:0/0:0) + Eicosadienoyl-CoA => TG(15:0/20:0/20:2(11Z,14Z)) + Coenzyme A
DG(15:0/20:0/0:0) + Dihomo-γ-Linolenoyl-CoA => TG(15:0/20:0/20:3(8Z,11Z,14Z)) + Coenzyme A
DG(15:0/20:1(11Z)/0:0) + Eicosadienoyl-CoA => TG(15:0/20:1(11Z)/20:2(11Z,14Z)) + Coenzyme A
DG(15:0/20:1(11Z)/0:0) + Dihomo-γ-Linolenoyl-CoA => TG(15:0/20:1(11Z)/20:3(8Z,11Z,14Z)) + Coenzyme A
DG(15:0/20:2(11Z,14Z)/0:0) + Myristoleoyl-CoA => TG(15:0/20:2(11Z,14Z)/14:1(9Z)) + Coenzyme A
DG(15:0/20:2(11Z,14Z)/0:0) + Pentadecanoyl-CoA => TG(15:0/20:2(11Z,14Z)/15:0) + Coenzyme A
DG(15:0/20:2(11Z,14Z)/0:0) + Palmityl-CoA => TG(15:0/20:2(11Z,14Z)/16:0) + Coenzyme A
DG(15:0/20:2(11Z,14Z)/0:0) + Palmitoleyl-CoA => TG(15:0/20:2(11Z,14Z)/16:1(9Z)) + Coenzyme A
DG(15:0/20:2(11Z,14Z)/0:0) + Stearoyl-CoA => TG(15:0/20:2(11Z,14Z)/18:0) + Coenzyme A
DG(15:0/20:2(11Z,14Z)/0:0) + cis-Vaccenoyl-CoA => TG(15:0/20:2(11Z,14Z)/18:1(11Z)) + Coenzyme A
DG(15:0/20:2(11Z,14Z)/0:0) + Oleoyl-CoA => TG(15:0/20:2(11Z,14Z)/18:1(9Z)) + Coenzyme A
DG(15:0/20:2(11Z,14Z)/0:0) + Linoleoyl-CoA => TG(15:0/20:2(11Z,14Z)/18:2(9Z,12Z)) + Coenzyme A
DG(15:0/20:2(11Z,14Z)/0:0) + γ-Linolenoyl-CoA => TG(15:0/20:2(11Z,14Z)/18:3(6Z,9Z,12Z)) + Coenzyme A
DG(15:0/20:2(11Z,14Z)/0:0) + α-Linolenoyl-CoA => TG(15:0/20:2(11Z,14Z)/18:3(9Z,12Z,15Z)) + Coenzyme A
DG(15:0/20:2(11Z,14Z)/0:0) + Stearidonoyl-CoA => TG(15:0/20:2(11Z,14Z)/18:4(6Z,9Z,12Z,15Z)) + Coenzyme A
DG(15:0/20:2(11Z,14Z)/0:0) + Eicosanoyl-CoA => TG(15:0/20:2(11Z,14Z)/20:0) + Coenzyme A
DG(15:0/20:2(11Z,14Z)/0:0) + Gondoyl-CoA => TG(15:0/20:2(11Z,14Z)/20:1(11Z)) + Coenzyme A
DG(15:0/20:2(11Z,14Z)/0:0) + Eicosadienoyl-CoA => TG(15:0/20:2(11Z,14Z)/20:2(11Z,14Z)) + Coenzyme A
DG(15:0/20:2(11Z,14Z)/0:0) + Meadoyl-CoA => TG(15:0/20:2(11Z,14Z)/20:3(5Z,8Z,11Z)) + Coenzyme A
DG(15:0/20:2(11Z,14Z)/0:0) + Dihomo-γ-Linolenoyl-CoA => TG(15:0/20:2(11Z,14Z)/20:3(8Z,11Z,14Z)) + Coenzyme A
DG(15:0/20:2(11Z,14Z)/0:0) + Arachidonyl-CoA => TG(15:0/20:2(11Z,14Z)/20:4(5Z,8Z,11Z,14Z)) + Coenzyme A
DG(15:0/20:2(11Z,14Z)/0:0) + Eicosatetraenoyl-CoA => TG(15:0/20:2(11Z,14Z)/20:4(8Z,11Z,14Z,17Z)) + Coenzyme A
DG(15:0/20:2(11Z,14Z)/0:0) + Eicosapentaenoyl-CoA => TG(15:0/20:2(11Z,14Z)/20:5(5Z,8Z,11Z,14Z,17Z)) + Coenzyme A
DG(15:0/20:2(11Z,14Z)/0:0) + Docosanoyl-CoA => TG(15:0/20:2(11Z,14Z)/22:0) + Coenzyme A
DG(15:0/20:2(11Z,14Z)/0:0) + Erucoyl-CoA => TG(15:0/20:2(11Z,14Z)/22:1(13Z)) + Coenzyme A
DG(15:0/20:2(11Z,14Z)/0:0) + Docosadienoyl-CoA => TG(15:0/20:2(11Z,14Z)/22:2(13Z,16Z)) + Coenzyme A
DG(15:0/20:2(11Z,14Z)/0:0) + Adrenoyl-CoA => TG(15:0/20:2(11Z,14Z)/22:4(7Z,10Z,13Z,16Z)) + Coenzyme A
DG(15:0/20:2(11Z,14Z)/0:0) + Osbondoyl-CoA => TG(15:0/20:2(11Z,14Z)/22:5(4Z,7Z,10Z,13Z,16Z)) + Coenzyme A
DG(15:0/20:2(11Z,14Z)/0:0) + Clupanodonoyl-CoA => TG(15:0/20:2(11Z,14Z)/22:5(7Z,10Z,13Z,16Z,19Z)) + Coenzyme A
DG(15:0/20:2(11Z,14Z)/0:0) + Docosahexaenoyl-CoA => TG(15:0/20:2(11Z,14Z)/22:6(4Z,7Z,10Z,13Z,16Z,19Z)) + Coenzyme A
DG(15:0/20:2(11Z,14Z)/0:0) + Tetracosanoyl-CoA   => TG(15:0/20:2(11Z,14Z)/24:0) + Coenzyme A
DG(15:0/20:2(11Z,14Z)/0:0) + Nervonoyl-CoA => TG(15:0/20:2(11Z,14Z)/24:1(15Z)) + Coenzyme A
DG(15:0/20:3(5Z,8Z,11Z)/0:0) + Eicosadienoyl-CoA => TG(15:0/20:3(5Z,8Z,11Z)/20:2(11Z,14Z)) + Coenzyme A
DG(15:0/20:3(5Z,8Z,11Z)/0:0) + Dihomo-γ-Linolenoyl-CoA => TG(15:0/20:3(5Z,8Z,11Z)/20:3(8Z,11Z,14Z)) + Coenzyme A
DG(15:0/20:3(8Z,11Z,14Z)/0:0) + Myristoleoyl-CoA => TG(15:0/20:3(8Z,11Z,14Z)/14:1(9Z)) + Coenzyme A
DG(15:0/20:3(8Z,11Z,14Z)/0:0) + Pentadecanoyl-CoA => TG(15:0/20:3(8Z,11Z,14Z)/15:0) + Coenzyme A
DG(15:0/20:3(8Z,11Z,14Z)/0:0) + Palmityl-CoA => TG(15:0/20:3(8Z,11Z,14Z)/16:0) + Coenzyme A
DG(15:0/20:3(8Z,11Z,14Z)/0:0) + Palmitoleyl-CoA => TG(15:0/20:3(8Z,11Z,14Z)/16:1(9Z)) + Coenzyme A
DG(15:0/20:3(8Z,11Z,14Z)/0:0) + Stearoyl-CoA => TG(15:0/20:3(8Z,11Z,14Z)/18:0) + Coenzyme A
DG(15:0/20:3(8Z,11Z,14Z)/0:0) + cis-Vaccenoyl-CoA => TG(15:0/20:3(8Z,11Z,14Z)/18:1(11Z)) + Coenzyme A
DG(15:0/20:3(8Z,11Z,14Z)/0:0) + Oleoyl-CoA => TG(15:0/20:3(8Z,11Z,14Z)/18:1(9Z)) + Coenzyme A
DG(15:0/20:3(8Z,11Z,14Z)/0:0) + Linoleoyl-CoA => TG(15:0/20:3(8Z,11Z,14Z)/18:2(9Z,12Z)) + Coenzyme A
DG(15:0/20:3(8Z,11Z,14Z)/0:0) + γ-Linolenoyl-CoA => TG(15:0/20:3(8Z,11Z,14Z)/18:3(6Z,9Z,12Z)) + Coenzyme A
DG(15:0/20:3(8Z,11Z,14Z)/0:0) + α-Linolenoyl-CoA => TG(15:0/20:3(8Z,11Z,14Z)/18:3(9Z,12Z,15Z)) + Coenzyme A
DG(15:0/20:3(8Z,11Z,14Z)/0:0) + Stearidonoyl-CoA => TG(15:0/20:3(8Z,11Z,14Z)/18:4(6Z,9Z,12Z,15Z)) + Coenzyme A
DG(15:0/20:3(8Z,11Z,14Z)/0:0) + Eicosanoyl-CoA => TG(15:0/20:3(8Z,11Z,14Z)/20:0) + Coenzyme A
DG(15:0/20:3(8Z,11Z,14Z)/0:0) + Gondoyl-CoA => TG(15:0/20:3(8Z,11Z,14Z)/20:1(11Z)) + Coenzyme A
DG(15:0/20:3(8Z,11Z,14Z)/0:0) + Eicosadienoyl-CoA => TG(15:0/20:3(8Z,11Z,14Z)/20:2(11Z,14Z)) + Coenzyme A
DG(15:0/20:3(8Z,11Z,14Z)/0:0) + Meadoyl-CoA => TG(15:0/20:3(8Z,11Z,14Z)/20:3(5Z,8Z,11Z)) + Coenzyme A
DG(15:0/20:3(8Z,11Z,14Z)/0:0) + Dihomo-γ-Linolenoyl-CoA => TG(15:0/20:3(8Z,11Z,14Z)/20:3(8Z,11Z,14Z)) + Coenzyme A
DG(15:0/20:3(8Z,11Z,14Z)/0:0) + Arachidonyl-CoA => TG(15:0/20:3(8Z,11Z,14Z)/20:4(5Z,8Z,11Z,14Z)) + Coenzyme A
DG(15:0/20:3(8Z,11Z,14Z)/0:0) + Eicosatetraenoyl-CoA => TG(15:0/20:3(8Z,11Z,14Z)/20:4(8Z,11Z,14Z,17Z)) + Coenzyme A
DG(15:0/20:3(8Z,11Z,14Z)/0:0) + Eicosapentaenoyl-CoA => TG(15:0/20:3(8Z,11Z,14Z)/20:5(5Z,8Z,11Z,14Z,17Z)) + Coenzyme A
DG(15:0/20:3(8Z,11Z,14Z)/0:0) + Docosanoyl-CoA => TG(15:0/20:3(8Z,11Z,14Z)/22:0) + Coenzyme A
DG(15:0/20:3(8Z,11Z,14Z)/0:0) + Erucoyl-CoA => TG(15:0/20:3(8Z,11Z,14Z)/22:1(13Z)) + Coenzyme A
DG(15:0/20:3(8Z,11Z,14Z)/0:0) + Docosadienoyl-CoA => TG(15:0/20:3(8Z,11Z,14Z)/22:2(13Z,16Z)) + Coenzyme A
DG(15:0/20:3(8Z,11Z,14Z)/0:0) + Adrenoyl-CoA => TG(15:0/20:3(8Z,11Z,14Z)/22:4(7Z,10Z,13Z,16Z)) + Coenzyme A
DG(15:0/20:3(8Z,11Z,14Z)/0:0) + Osbondoyl-CoA => TG(15:0/20:3(8Z,11Z,14Z)/22:5(4Z,7Z,10Z,13Z,16Z)) + Coenzyme A
DG(15:0/20:3(8Z,11Z,14Z)/0:0) + Clupanodonoyl-CoA => TG(15:0/20:3(8Z,11Z,14Z)/22:5(7Z,10Z,13Z,16Z,19Z)) + Coenzyme A
DG(15:0/20:3(8Z,11Z,14Z)/0:0) + Docosahexaenoyl-CoA => TG(15:0/20:3(8Z,11Z,14Z)/22:6(4Z,7Z,10Z,13Z,16Z,19Z)) + Coenzyme A
DG(15:0/20:3(8Z,11Z,14Z)/0:0) + Tetracosanoyl-CoA   => TG(15:0/20:3(8Z,11Z,14Z)/24:0) + Coenzyme A
DG(15:0/20:3(8Z,11Z,14Z)/0:0) + Nervonoyl-CoA => TG(15:0/20:3(8Z,11Z,14Z)/24:1(15Z)) + Coenzyme A
DG(15:0/20:4(5Z,8Z,11Z,14Z)/0:0) + Eicosadienoyl-CoA => TG(15:0/20:4(5Z,8Z,11Z,14Z)/20:2(11Z,14Z)) + Coenzyme A
DG(15:0/20:4(5Z,8Z,11Z,14Z)/0:0) + Dihomo-γ-Linolenoyl-CoA => TG(15:0/20:4(5Z,8Z,11Z,14Z)/20:3(8Z,11Z,14Z)) + Coenzyme A
DG(15:0/20:4(8Z,11Z,14Z,17Z)/0:0) + Eicosadienoyl-CoA => TG(15:0/20:4(8Z,11Z,14Z,17Z)/20:2(11Z,14Z)) + Coenzyme A
DG(15:0/20:4(8Z,11Z,14Z,17Z)/0:0) + Dihomo-γ-Linolenoyl-CoA => TG(15:0/20:4(8Z,11Z,14Z,17Z)/20:3(8Z,11Z,14Z)) + Coenzyme A
DG(15:0/20:5(5Z,8Z,11Z,14Z,17Z)/0:0) + Eicosadienoyl-CoA => TG(15:0/20:5(5Z,8Z,11Z,14Z,17Z)/20:2(11Z,14Z)) + Coenzyme A
DG(15:0/20:5(5Z,8Z,11Z,14Z,17Z)/0:0) + Dihomo-γ-Linolenoyl-CoA => TG(15:0/20:5(5Z,8Z,11Z,14Z,17Z)/20:3(8Z,11Z,14Z)) + Coenzyme A
DG(15:0/22:0/0:0) + Eicosadienoyl-CoA => TG(15:0/22:0/20:2(11Z,14Z)) + Coenzyme A
DG(15:0/22:0/0:0) + Dihomo-γ-Linolenoyl-CoA => TG(15:0/22:0/20:3(8Z,11Z,14Z)) + Coenzyme A
DG(15:0/22:1(13Z)/0:0) + Eicosadienoyl-CoA => TG(15:0/22:1(13Z)/20:2(11Z,14Z)) + Coenzyme A
DG(15:0/22:1(13Z)/0:0) + Dihomo-γ-Linolenoyl-CoA => TG(15:0/22:1(13Z)/20:3(8Z,11Z,14Z)) + Coenzyme A
DG(15:0/22:2(13Z,16Z)/0:0) + Eicosadienoyl-CoA => TG(15:0/22:2(13Z,16Z)/20:2(11Z,14Z)) + Coenzyme A
DG(15:0/22:2(13Z,16Z)/0:0) + Dihomo-γ-Linolenoyl-CoA => TG(15:0/22:2(13Z,16Z)/20:3(8Z,11Z,14Z)) + Coenzyme A
DG(15:0/22:4(7Z,10Z,13Z,16Z)/0:0) + Eicosadienoyl-CoA => TG(15:0/22:4(7Z,10Z,13Z,16Z)/20:2(11Z,14Z)) + Coenzyme A
DG(15:0/22:4(7Z,10Z,13Z,16Z)/0:0) + Dihomo-γ-Linolenoyl-CoA => TG(15:0/22:4(7Z,10Z,13Z,16Z)/20:3(8Z,11Z,14Z)) + Coenzyme A
DG(15:0/22:5(4Z,7Z,10Z,13Z,16Z)/0:0) + Eicosadienoyl-CoA => TG(15:0/22:5(4Z,7Z,10Z,13Z,16Z)/20:2(11Z,14Z)) + Coenzyme A
DG(15:0/22:5(4Z,7Z,10Z,13Z,16Z)/0:0) + Dihomo-γ-Linolenoyl-CoA => TG(15:0/22:5(4Z,7Z,10Z,13Z,16Z)/20:3(8Z,11Z,14Z)) + Coenzyme A
DG(15:0/22:5(7Z,10Z,13Z,16Z,19Z)/0:0) + Eicosadienoyl-CoA => TG(15:0/22:5(7Z,10Z,13Z,16Z,19Z)/20:2(11Z,14Z)) + Coenzyme A
DG(15:0/22:5(7Z,10Z,13Z,16Z,19Z)/0:0) + Dihomo-γ-Linolenoyl-CoA => TG(15:0/22:5(7Z,10Z,13Z,16Z,19Z)/20:3(8Z,11Z,14Z)) + Coenzyme A
DG(15:0/22:6(4Z,7Z,10Z,13Z,16Z,19Z)/0:0) + Eicosadienoyl-CoA => TG(15:0/22:6(4Z,7Z,10Z,13Z,16Z,19Z)/20:2(11Z,14Z)) + Coenzyme A
DG(15:0/22:6(4Z,7Z,10Z,13Z,16Z,19Z)/0:0) + Dihomo-γ-Linolenoyl-CoA => TG(15:0/22:6(4Z,7Z,10Z,13Z,16Z,19Z)/20:3(8Z,11Z,14Z)) + Coenzyme A
DG(15:0/24:0/0:0) + Eicosadienoyl-CoA => TG(15:0/24:0/20:2(11Z,14Z)) + Coenzyme A
DG(15:0/24:0/0:0) + Dihomo-γ-Linolenoyl-CoA => TG(15:0/24:0/20:3(8Z,11Z,14Z)) + Coenzyme A
DG(15:0/24:1(15Z)/0:0) + Eicosadienoyl-CoA => TG(15:0/24:1(15Z)/20:2(11Z,14Z)) + Coenzyme A
DG(15:0/24:1(15Z)/0:0) + Dihomo-γ-Linolenoyl-CoA => TG(15:0/24:1(15Z)/20:3(8Z,11Z,14Z)) + Coenzyme A
DG(16:0/14:0/0:0) + Eicosadienoyl-CoA => TG(16:0/14:0/20:2(11Z,14Z)) + Coenzyme A
DG(16:0/14:0/0:0) + Dihomo-γ-Linolenoyl-CoA => TG(16:0/14:0/20:3(8Z,11Z,14Z)) + Coenzyme A
DG(16:0/14:1(9Z)/0:0) + Eicosadienoyl-CoA => TG(16:0/14:1(9Z)/20:2(11Z,14Z)) + Coenzyme A
DG(16:0/14:1(9Z)/0:0) + Dihomo-γ-Linolenoyl-CoA => TG(16:0/14:1(9Z)/20:3(8Z,11Z,14Z)) + Coenzyme A
DG(16:0/15:0/0:0) + Eicosadienoyl-CoA => TG(16:0/15:0/20:2(11Z,14Z)) + Coenzyme A
DG(16:0/15:0/0:0) + Dihomo-γ-Linolenoyl-CoA => TG(16:0/15:0/20:3(8Z,11Z,14Z)) + Coenzyme A
DG(16:0/16:0/0:0) + Eicosadienoyl-CoA => TG(16:0/16:0/20:2(11Z,14Z)) + Coenzyme A
DG(16:0/16:0/0:0) + Dihomo-γ-Linolenoyl-CoA => TG(16:0/16:0/20:3(8Z,11Z,14Z)) + Coenzyme A
DG(16:0/16:1(9Z)/0:0) + Eicosadienoyl-CoA => TG(16:0/16:1(9Z)/20:2(11Z,14Z)) + Coenzyme A
DG(16:0/16:1(9Z)/0:0) + Dihomo-γ-Linolenoyl-CoA => TG(16:0/16:1(9Z)/20:3(8Z,11Z,14Z)) + Coenzyme A
DG(16:0/18:0/0:0) + Eicosadienoyl-CoA => TG(16:0/18:0/20:2(11Z,14Z)) + Coenzyme A
DG(16:0/18:0/0:0) + Dihomo-γ-Linolenoyl-CoA => TG(16:0/18:0/20:3(8Z,11Z,14Z)) + Coenzyme A
DG(16:0/18:1(11Z)/0:0) + Eicosadienoyl-CoA => TG(16:0/18:1(11Z)/20:2(11Z,14Z)) + Coenzyme A
DG(16:0/18:1(11Z)/0:0) + Dihomo-γ-Linolenoyl-CoA => TG(16:0/18:1(11Z)/20:3(8Z,11Z,14Z)) + Coenzyme A
DG(16:0/18:1(9Z)/0:0) + Eicosadienoyl-CoA => TG(16:0/18:1(9Z)/20:2(11Z,14Z)) + Coenzyme A
DG(16:0/18:1(9Z)/0:0) + Dihomo-γ-Linolenoyl-CoA => TG(16:0/18:1(9Z)/20:3(8Z,11Z,14Z)) + Coenzyme A
DG(16:0/18:2(9Z,12Z)/0:0) + Eicosadienoyl-CoA => TG(16:0/18:2(9Z,12Z)/20:2(11Z,14Z)) + Coenzyme A
DG(16:0/18:2(9Z,12Z)/0:0) + Dihomo-γ-Linolenoyl-CoA => TG(16:0/18:2(9Z,12Z)/20:3(8Z,11Z,14Z)) + Coenzyme A
DG(16:0/18:3(6Z,9Z,12Z)/0:0) + Eicosadienoyl-CoA => TG(16:0/18:3(6Z,9Z,12Z)/20:2(11Z,14Z)) + Coenzyme A
DG(16:0/18:3(6Z,9Z,12Z)/0:0) + Dihomo-γ-Linolenoyl-CoA => TG(16:0/18:3(6Z,9Z,12Z)/20:3(8Z,11Z,14Z)) + Coenzyme A
DG(16:0/18:3(9Z,12Z,15Z)/0:0) + Eicosadienoyl-CoA => TG(16:0/18:3(9Z,12Z,15Z)/20:2(11Z,14Z)) + Coenzyme A
DG(16:0/18:3(9Z,12Z,15Z)/0:0) + Dihomo-γ-Linolenoyl-CoA => TG(16:0/18:3(9Z,12Z,15Z)/20:3(8Z,11Z,14Z)) + Coenzyme A
DG(16:0/18:4(6Z,9Z,12Z,15Z)/0:0) + Eicosadienoyl-CoA => TG(16:0/18:4(6Z,9Z,12Z,15Z)/20:2(11Z,14Z)) + Coenzyme A
DG(16:0/18:4(6Z,9Z,12Z,15Z)/0:0) + Dihomo-γ-Linolenoyl-CoA => TG(16:0/18:4(6Z,9Z,12Z,15Z)/20:3(8Z,11Z,14Z)) + Coenzyme A
DG(16:0/20:0/0:0) + Eicosadienoyl-CoA => TG(16:0/20:0/20:2(11Z,14Z)) + Coenzyme A
DG(16:0/20:0/0:0) + Dihomo-γ-Linolenoyl-CoA => TG(16:0/20:0/20:3(8Z,11Z,14Z)) + Coenzyme A
DG(16:0/20:1(11Z)/0:0) + Eicosadienoyl-CoA => TG(16:0/20:1(11Z)/20:2(11Z,14Z)) + Coenzyme A
DG(16:0/20:1(11Z)/0:0) + Dihomo-γ-Linolenoyl-CoA => TG(16:0/20:1(11Z)/20:3(8Z,11Z,14Z)) + Coenzyme A
DG(16:0/20:2(11Z,14Z)/0:0) + Myristoleoyl-CoA => TG(16:0/20:2(11Z,14Z)/14:1(9Z)) + Coenzyme A
DG(16:0/20:2(11Z,14Z)/0:0) + Palmityl-CoA => TG(16:0/20:2(11Z,14Z)/16:0) + Coenzyme A
DG(16:0/20:2(11Z,14Z)/0:0) + Palmitoleyl-CoA => TG(16:0/20:2(11Z,14Z)/16:1(9Z)) + Coenzyme A
DG(16:0/20:2(11Z,14Z)/0:0) + Stearoyl-CoA => TG(16:0/20:2(11Z,14Z)/18:0) + Coenzyme A
DG(16:0/20:2(11Z,14Z)/0:0) + cis-Vaccenoyl-CoA => TG(16:0/20:2(11Z,14Z)/18:1(11Z)) + Coenzyme A
DG(16:0/20:2(11Z,14Z)/0:0) + Oleoyl-CoA => TG(16:0/20:2(11Z,14Z)/18:1(9Z)) + Coenzyme A
DG(16:0/20:2(11Z,14Z)/0:0) + Linoleoyl-CoA => TG(16:0/20:2(11Z,14Z)/18:2(9Z,12Z)) + Coenzyme A
DG(16:0/20:2(11Z,14Z)/0:0) + γ-Linolenoyl-CoA => TG(16:0/20:2(11Z,14Z)/18:3(6Z,9Z,12Z)) + Coenzyme A
DG(16:0/20:2(11Z,14Z)/0:0) + α-Linolenoyl-CoA => TG(16:0/20:2(11Z,14Z)/18:3(9Z,12Z,15Z)) + Coenzyme A
DG(16:0/20:2(11Z,14Z)/0:0) + Stearidonoyl-CoA => TG(16:0/20:2(11Z,14Z)/18:4(6Z,9Z,12Z,15Z)) + Coenzyme A
DG(16:0/20:2(11Z,14Z)/0:0) + Eicosanoyl-CoA => TG(16:0/20:2(11Z,14Z)/20:0) + Coenzyme A
DG(16:0/20:2(11Z,14Z)/0:0) + Gondoyl-CoA => TG(16:0/20:2(11Z,14Z)/20:1(11Z)) + Coenzyme A
DG(16:0/20:2(11Z,14Z)/0:0) + Eicosadienoyl-CoA => TG(16:0/20:2(11Z,14Z)/20:2(11Z,14Z)) + Coenzyme A
DG(16:0/20:2(11Z,14Z)/0:0) + Meadoyl-CoA => TG(16:0/20:2(11Z,14Z)/20:3(5Z,8Z,11Z)) + Coenzyme A
DG(16:0/20:2(11Z,14Z)/0:0) + Dihomo-γ-Linolenoyl-CoA => TG(16:0/20:2(11Z,14Z)/20:3(8Z,11Z,14Z)) + Coenzyme A
DG(16:0/20:2(11Z,14Z)/0:0) + Arachidonyl-CoA => TG(16:0/20:2(11Z,14Z)/20:4(5Z,8Z,11Z,14Z)) + Coenzyme A
DG(16:0/20:2(11Z,14Z)/0:0) + Eicosatetraenoyl-CoA => TG(16:0/20:2(11Z,14Z)/20:4(8Z,11Z,14Z,17Z)) + Coenzyme A
DG(16:0/20:2(11Z,14Z)/0:0) + Eicosapentaenoyl-CoA => TG(16:0/20:2(11Z,14Z)/20:5(5Z,8Z,11Z,14Z,17Z)) + Coenzyme A
DG(16:0/20:2(11Z,14Z)/0:0) + Docosanoyl-CoA => TG(16:0/20:2(11Z,14Z)/22:0) + Coenzyme A
DG(16:0/20:2(11Z,14Z)/0:0) + Erucoyl-CoA => TG(16:0/20:2(11Z,14Z)/22:1(13Z)) + Coenzyme A
DG(16:0/20:2(11Z,14Z)/0:0) + Docosadienoyl-CoA => TG(16:0/20:2(11Z,14Z)/22:2(13Z,16Z)) + Coenzyme A
DG(16:0/20:2(11Z,14Z)/0:0) + Adrenoyl-CoA => TG(16:0/20:2(11Z,14Z)/22:4(7Z,10Z,13Z,16Z)) + Coenzyme A
DG(16:0/20:2(11Z,14Z)/0:0) + Osbondoyl-CoA => TG(16:0/20:2(11Z,14Z)/22:5(4Z,7Z,10Z,13Z,16Z)) + Coenzyme A
DG(16:0/20:2(11Z,14Z)/0:0) + Clupanodonoyl-CoA => TG(16:0/20:2(11Z,14Z)/22:5(7Z,10Z,13Z,16Z,19Z)) + Coenzyme A
DG(16:0/20:2(11Z,14Z)/0:0) + Docosahexaenoyl-CoA => TG(16:0/20:2(11Z,14Z)/22:6(4Z,7Z,10Z,13Z,16Z,19Z)) + Coenzyme A
DG(16:0/20:2(11Z,14Z)/0:0) + Tetracosanoyl-CoA   => TG(16:0/20:2(11Z,14Z)/24:0) + Coenzyme A
DG(16:0/20:2(11Z,14Z)/0:0) + Nervonoyl-CoA => TG(16:0/20:2(11Z,14Z)/24:1(15Z)) + Coenzyme A
DG(16:0/20:3(5Z,8Z,11Z)/0:0) + Eicosadienoyl-CoA => TG(16:0/20:3(5Z,8Z,11Z)/20:2(11Z,14Z)) + Coenzyme A
DG(16:0/20:3(5Z,8Z,11Z)/0:0) + Dihomo-γ-Linolenoyl-CoA => TG(16:0/20:3(5Z,8Z,11Z)/20:3(8Z,11Z,14Z)) + Coenzyme A
DG(16:0/20:3(8Z,11Z,14Z)/0:0) + Myristoleoyl-CoA => TG(16:0/20:3(8Z,11Z,14Z)/14:1(9Z)) + Coenzyme A
DG(16:0/20:3(8Z,11Z,14Z)/0:0) + Palmityl-CoA => TG(16:0/20:3(8Z,11Z,14Z)/16:0) + Coenzyme A
DG(16:0/20:3(8Z,11Z,14Z)/0:0) + Palmitoleyl-CoA => TG(16:0/20:3(8Z,11Z,14Z)/16:1(9Z)) + Coenzyme A
DG(16:0/20:3(8Z,11Z,14Z)/0:0) + Stearoyl-CoA => TG(16:0/20:3(8Z,11Z,14Z)/18:0) + Coenzyme A
DG(16:0/20:3(8Z,11Z,14Z)/0:0) + cis-Vaccenoyl-CoA => TG(16:0/20:3(8Z,11Z,14Z)/18:1(11Z)) + Coenzyme A
DG(16:0/20:3(8Z,11Z,14Z)/0:0) + Oleoyl-CoA => TG(16:0/20:3(8Z,11Z,14Z)/18:1(9Z)) + Coenzyme A
DG(16:0/20:3(8Z,11Z,14Z)/0:0) + Linoleoyl-CoA => TG(16:0/20:3(8Z,11Z,14Z)/18:2(9Z,12Z)) + Coenzyme A
DG(16:0/20:3(8Z,11Z,14Z)/0:0) + γ-Linolenoyl-CoA => TG(16:0/20:3(8Z,11Z,14Z)/18:3(6Z,9Z,12Z)) + Coenzyme A
DG(16:0/20:3(8Z,11Z,14Z)/0:0) + α-Linolenoyl-CoA => TG(16:0/20:3(8Z,11Z,14Z)/18:3(9Z,12Z,15Z)) + Coenzyme A
DG(16:0/20:3(8Z,11Z,14Z)/0:0) + Stearidonoyl-CoA => TG(16:0/20:3(8Z,11Z,14Z)/18:4(6Z,9Z,12Z,15Z)) + Coenzyme A
DG(16:0/20:3(8Z,11Z,14Z)/0:0) + Eicosanoyl-CoA => TG(16:0/20:3(8Z,11Z,14Z)/20:0) + Coenzyme A
DG(16:0/20:3(8Z,11Z,14Z)/0:0) + Gondoyl-CoA => TG(16:0/20:3(8Z,11Z,14Z)/20:1(11Z)) + Coenzyme A
DG(16:0/20:3(8Z,11Z,14Z)/0:0) + Eicosadienoyl-CoA => TG(16:0/20:3(8Z,11Z,14Z)/20:2(11Z,14Z)) + Coenzyme A
DG(16:0/20:3(8Z,11Z,14Z)/0:0) + Meadoyl-CoA => TG(16:0/20:3(8Z,11Z,14Z)/20:3(5Z,8Z,11Z)) + Coenzyme A
DG(16:0/20:3(8Z,11Z,14Z)/0:0) + Dihomo-γ-Linolenoyl-CoA => TG(16:0/20:3(8Z,11Z,14Z)/20:3(8Z,11Z,14Z)) + Coenzyme A
DG(16:0/20:3(8Z,11Z,14Z)/0:0) + Arachidonyl-CoA => TG(16:0/20:3(8Z,11Z,14Z)/20:4(5Z,8Z,11Z,14Z)) + Coenzyme A
DG(16:0/20:3(8Z,11Z,14Z)/0:0) + Eicosatetraenoyl-CoA => TG(16:0/20:3(8Z,11Z,14Z)/20:4(8Z,11Z,14Z,17Z)) + Coenzyme A
DG(16:0/20:3(8Z,11Z,14Z)/0:0) + Eicosapentaenoyl-CoA => TG(16:0/20:3(8Z,11Z,14Z)/20:5(5Z,8Z,11Z,14Z,17Z)) + Coenzyme A
DG(16:0/20:3(8Z,11Z,14Z)/0:0) + Docosanoyl-CoA => TG(16:0/20:3(8Z,11Z,14Z)/22:0) + Coenzyme A
DG(16:0/20:3(8Z,11Z,14Z)/0:0) + Erucoyl-CoA => TG(16:0/20:3(8Z,11Z,14Z)/22:1(13Z)) + Coenzyme A
DG(16:0/20:3(8Z,11Z,14Z)/0:0) + Docosadienoyl-CoA => TG(16:0/20:3(8Z,11Z,14Z)/22:2(13Z,16Z)) + Coenzyme A
DG(16:0/20:3(8Z,11Z,14Z)/0:0) + Adrenoyl-CoA => TG(16:0/20:3(8Z,11Z,14Z)/22:4(7Z,10Z,13Z,16Z)) + Coenzyme A
DG(16:0/20:3(8Z,11Z,14Z)/0:0) + Osbondoyl-CoA => TG(16:0/20:3(8Z,11Z,14Z)/22:5(4Z,7Z,10Z,13Z,16Z)) + Coenzyme A
DG(16:0/20:3(8Z,11Z,14Z)/0:0) + Clupanodonoyl-CoA => TG(16:0/20:3(8Z,11Z,14Z)/22:5(7Z,10Z,13Z,16Z,19Z)) + Coenzyme A
DG(16:0/20:3(8Z,11Z,14Z)/0:0) + Docosahexaenoyl-CoA => TG(16:0/20:3(8Z,11Z,14Z)/22:6(4Z,7Z,10Z,13Z,16Z,19Z)) + Coenzyme A
DG(16:0/20:3(8Z,11Z,14Z)/0:0) + Tetracosanoyl-CoA   => TG(16:0/20:3(8Z,11Z,14Z)/24:0) + Coenzyme A
DG(16:0/20:3(8Z,11Z,14Z)/0:0) + Nervonoyl-CoA => TG(16:0/20:3(8Z,11Z,14Z)/24:1(15Z)) + Coenzyme A
DG(16:0/20:4(5Z,8Z,11Z,14Z)/0:0) + Eicosadienoyl-CoA => TG(16:0/20:4(5Z,8Z,11Z,14Z)/20:2(11Z,14Z)) + Coenzyme A
DG(16:0/20:4(5Z,8Z,11Z,14Z)/0:0) + Dihomo-γ-Linolenoyl-CoA => TG(16:0/20:4(5Z,8Z,11Z,14Z)/20:3(8Z,11Z,14Z)) + Coenzyme A
DG(16:0/20:4(8Z,11Z,14Z,17Z)/0:0) + Eicosadienoyl-CoA => TG(16:0/20:4(8Z,11Z,14Z,17Z)/20:2(11Z,14Z)) + Coenzyme A
DG(16:0/20:4(8Z,11Z,14Z,17Z)/0:0) + Dihomo-γ-Linolenoyl-CoA => TG(16:0/20:4(8Z,11Z,14Z,17Z)/20:3(8Z,11Z,14Z)) + Coenzyme A
DG(16:0/20:5(5Z,8Z,11Z,14Z,17Z)/0:0) + Eicosadienoyl-CoA => TG(16:0/20:5(5Z,8Z,11Z,14Z,17Z)/20:2(11Z,14Z)) + Coenzyme A
DG(16:0/20:5(5Z,8Z,11Z,14Z,17Z)/0:0) + Dihomo-γ-Linolenoyl-CoA => TG(16:0/20:5(5Z,8Z,11Z,14Z,17Z)/20:3(8Z,11Z,14Z)) + Coenzyme A
DG(16:0/22:0/0:0) + Eicosadienoyl-CoA => TG(16:0/22:0/20:2(11Z,14Z)) + Coenzyme A
DG(16:0/22:0/0:0) + Dihomo-γ-Linolenoyl-CoA => TG(16:0/22:0/20:3(8Z,11Z,14Z)) + Coenzyme A
DG(16:0/22:1(13Z)/0:0) + Eicosadienoyl-CoA => TG(16:0/22:1(13Z)/20:2(11Z,14Z)) + Coenzyme A
DG(16:0/22:1(13Z)/0:0) + Dihomo-γ-Linolenoyl-CoA => TG(16:0/22:1(13Z)/20:3(8Z,11Z,14Z)) + Coenzyme A
DG(16:0/22:2(13Z,16Z)/0:0) + Eicosadienoyl-CoA => TG(16:0/22:2(13Z,16Z)/20:2(11Z,14Z)) + Coenzyme A
DG(16:0/22:2(13Z,16Z)/0:0) + Dihomo-γ-Linolenoyl-CoA => TG(16:0/22:2(13Z,16Z)/20:3(8Z,11Z,14Z)) + Coenzyme A
DG(16:0/22:4(7Z,10Z,13Z,16Z)/0:0) + Eicosadienoyl-CoA => TG(16:0/22:4(7Z,10Z,13Z,16Z)/20:2(11Z,14Z)) + Coenzyme A
DG(16:0/22:4(7Z,10Z,13Z,16Z)/0:0) + Dihomo-γ-Linolenoyl-CoA => TG(16:0/22:4(7Z,10Z,13Z,16Z)/20:3(8Z,11Z,14Z)) + Coenzyme A
DG(16:0/22:5(4Z,7Z,10Z,13Z,16Z)/0:0) + Eicosadienoyl-CoA => TG(16:0/22:5(4Z,7Z,10Z,13Z,16Z)/20:2(11Z,14Z)) + Coenzyme A
DG(16:0/22:5(4Z,7Z,10Z,13Z,16Z)/0:0) + Dihomo-γ-Linolenoyl-CoA => TG(16:0/22:5(4Z,7Z,10Z,13Z,16Z)/20:3(8Z,11Z,14Z)) + Coenzyme A
DG(16:0/22:5(7Z,10Z,13Z,16Z,19Z)/0:0) + Eicosadienoyl-CoA => TG(16:0/22:5(7Z,10Z,13Z,16Z,19Z)/20:2(11Z,14Z)) + Coenzyme A
DG(16:0/22:5(7Z,10Z,13Z,16Z,19Z)/0:0) + Dihomo-γ-Linolenoyl-CoA => TG(16:0/22:5(7Z,10Z,13Z,16Z,19Z)/20:3(8Z,11Z,14Z)) + Coenzyme A
DG(16:0/22:6(4Z,7Z,10Z,13Z,16Z,19Z)/0:0) + Eicosadienoyl-CoA => TG(16:0/22:6(4Z,7Z,10Z,13Z,16Z,19Z)/20:2(11Z,14Z)) + Coenzyme A
DG(16:0/22:6(4Z,7Z,10Z,13Z,16Z,19Z)/0:0) + Dihomo-γ-Linolenoyl-CoA => TG(16:0/22:6(4Z,7Z,10Z,13Z,16Z,19Z)/20:3(8Z,11Z,14Z)) + Coenzyme A
DG(16:0/24:0/0:0) + Eicosadienoyl-CoA => TG(16:0/24:0/20:2(11Z,14Z)) + Coenzyme A
DG(16:0/24:0/0:0) + Dihomo-γ-Linolenoyl-CoA => TG(16:0/24:0/20:3(8Z,11Z,14Z)) + Coenzyme A
DG(16:0/24:1(15Z)/0:0) + Eicosadienoyl-CoA => TG(16:0/24:1(15Z)/20:2(11Z,14Z)) + Coenzyme A
DG(16:0/24:1(15Z)/0:0) + Dihomo-γ-Linolenoyl-CoA => TG(16:0/24:1(15Z)/20:3(8Z,11Z,14Z)) + Coenzyme A
DG(16:1(9Z)/14:0/0:0) + Eicosadienoyl-CoA => TG(16:1(9Z)/14:0/20:2(11Z,14Z)) + Coenzyme A
DG(16:1(9Z)/14:0/0:0) + Dihomo-γ-Linolenoyl-CoA => TG(16:1(9Z)/14:0/20:3(8Z,11Z,14Z)) + Coenzyme A
DG(16:1(9Z)/14:1(9Z)/0:0) + Eicosadienoyl-CoA => TG(16:1(9Z)/14:1(9Z)/20:2(11Z,14Z)) + Coenzyme A
DG(16:1(9Z)/14:1(9Z)/0:0) + Dihomo-γ-Linolenoyl-CoA => TG(16:1(9Z)/14:1(9Z)/20:3(8Z,11Z,14Z)) + Coenzyme A
DG(16:1(9Z)/15:0/0:0) + Eicosadienoyl-CoA => TG(16:1(9Z)/15:0/20:2(11Z,14Z)) + Coenzyme A
DG(16:1(9Z)/15:0/0:0) + Dihomo-γ-Linolenoyl-CoA => TG(16:1(9Z)/15:0/20:3(8Z,11Z,14Z)) + Coenzyme A
DG(16:1(9Z)/16:0/0:0) + Eicosadienoyl-CoA => TG(16:1(9Z)/16:0/20:2(11Z,14Z)) + Coenzyme A
DG(16:1(9Z)/16:0/0:0) + Dihomo-γ-Linolenoyl-CoA => TG(16:1(9Z)/16:0/20:3(8Z,11Z,14Z)) + Coenzyme A
DG(16:1(9Z)/16:1(9Z)/0:0) + Eicosadienoyl-CoA => TG(16:1(9Z)/16:1(9Z)/20:2(11Z,14Z)) + Coenzyme A
DG(16:1(9Z)/16:1(9Z)/0:0) + Dihomo-γ-Linolenoyl-CoA => TG(16:1(9Z)/16:1(9Z)/20:3(8Z,11Z,14Z)) + Coenzyme A
DG(16:1(9Z)/18:0/0:0) + Eicosadienoyl-CoA => TG(16:1(9Z)/18:0/20:2(11Z,14Z)) + Coenzyme A
DG(16:1(9Z)/18:0/0:0) + Dihomo-γ-Linolenoyl-CoA => TG(16:1(9Z)/18:0/20:3(8Z,11Z,14Z)) + Coenzyme A
DG(16:1(9Z)/18:1(11Z)/0:0) + Eicosadienoyl-CoA => TG(16:1(9Z)/18:1(11Z)/20:2(11Z,14Z)) + Coenzyme A
DG(16:1(9Z)/18:1(11Z)/0:0) + Dihomo-γ-Linolenoyl-CoA => TG(16:1(9Z)/18:1(11Z)/20:3(8Z,11Z,14Z)) + Coenzyme A
DG(16:1(9Z)/18:1(9Z)/0:0) + Eicosadienoyl-CoA => TG(16:1(9Z)/18:1(9Z)/20:2(11Z,14Z)) + Coenzyme A
DG(16:1(9Z)/18:1(9Z)/0:0) + Dihomo-γ-Linolenoyl-CoA => TG(16:1(9Z)/18:1(9Z)/20:3(8Z,11Z,14Z)) + Coenzyme A
DG(16:1(9Z)/18:2(9Z,12Z)/0:0) + Eicosadienoyl-CoA => TG(16:1(9Z)/18:2(9Z,12Z)/20:2(11Z,14Z)) + Coenzyme A
DG(16:1(9Z)/18:2(9Z,12Z)/0:0) + Dihomo-γ-Linolenoyl-CoA => TG(16:1(9Z)/18:2(9Z,12Z)/20:3(8Z,11Z,14Z)) + Coenzyme A
DG(16:1(9Z)/18:3(6Z,9Z,12Z)/0:0) + Eicosadienoyl-CoA => TG(16:1(9Z)/18:3(6Z,9Z,12Z)/20:2(11Z,14Z)) + Coenzyme A
DG(16:1(9Z)/18:3(6Z,9Z,12Z)/0:0) + Dihomo-γ-Linolenoyl-CoA => TG(16:1(9Z)/18:3(6Z,9Z,12Z)/20:3(8Z,11Z,14Z)) + Coenzyme A
DG(16:1(9Z)/18:3(9Z,12Z,15Z)/0:0) + Eicosadienoyl-CoA => TG(16:1(9Z)/18:3(9Z,12Z,15Z)/20:2(11Z,14Z)) + Coenzyme A
DG(16:1(9Z)/18:3(9Z,12Z,15Z)/0:0) + Dihomo-γ-Linolenoyl-CoA => TG(16:1(9Z)/18:3(9Z,12Z,15Z)/20:3(8Z,11Z,14Z)) + Coenzyme A
DG(16:1(9Z)/18:4(6Z,9Z,12Z,15Z)/0:0) + Eicosadienoyl-CoA => TG(16:1(9Z)/18:4(6Z,9Z,12Z,15Z)/20:2(11Z,14Z)) + Coenzyme A
DG(16:1(9Z)/18:4(6Z,9Z,12Z,15Z)/0:0) + Dihomo-γ-Linolenoyl-CoA => TG(16:1(9Z)/18:4(6Z,9Z,12Z,15Z)/20:3(8Z,11Z,14Z)) + Coenzyme A